Xenobiotics metabolism in Mycobacterium avium subsp paratuberculosis JQ6
Subsystem of AGORA2 Mycobacterium avium subsp paratuberculosis JQ6, a genome-scale metabolic model of Mycobacterium avium subsp paratuberculosis JQ6, version 2.01. It holds 34 reactions and 62 genes.
Reactions are grouped by the subsystem they have in other AGORA2 strains.

- 2 Atrazine + O2 <-> 2 Acetone + 2 Deisopropylatrazine in the cytoplasm. Atrazine: acetone transferase, encoded by WP_003874560.1.
- 2 Deethylatrazine + O2 <-> 2 Acetone + 2 Deisopropyldeethylatrazine in the cytoplasm. Deethylatrazine monooxygenase, encoded by WP_003874560.1.
- 2 Deisopropylatrazine + O2 <-> 2 Acetaldehyde + 2 Deisopropyldeethylatrazine in the cytoplasm. Deisopropylatrazine monooxygenase, encoded by WP_003874560.1.
- 2 Atrazine + O2 <-> 2 Acetaldehyde + 2 Deethylatrazine in the cytoplasm. Atrazine: Deethylatrazine methyltransferase, encoded by WP_003874560.1.
- Aldophosphamide + proton + Nicotinamide adenine dinucleotide - reduced <-> Alcophosphamide + Nicotinamide adenine dinucleotide in the cytoplasm. alcophosphamide:NAD+ oxidoreductase, encoded by IC39_RS21660 or WP_003875290.1 or IC39_RS17670 or WP_003875756.1 or IC39_RS13665 or WP_003873252.1 or WP_016705601.1 or WP_042909021.1 or IC39_RS05125.
- N(alpha)-Benzyloxycarbonyl-L-leucine + Water + proton <-> Hydroxymethylbenzene|Phenylcarbinol|Phenylmethanol|Benzenemethanol|alpha-Hydroxytoluene|Benzyl alcohol + Carbon dioxide + L-leucine in the cytoplasm. N(alpha)-Benzyloxycarbonyl-L-leucine urethanehydrolase, encoded by IC39_RS22230.
- Cetraxate benzyl ester + Water <-> Hydroxymethylbenzene|Phenylcarbinol|Phenylmethanol|Benzenemethanol|alpha-Hydroxytoluene|Benzyl alcohol + Cetraxate + proton in the cytoplasm. Cetraxate-benzyl-ester benzylhydrolase, encoded by IC39_RS10540 or WP_042908484.1 or IC39_RS01455 or WP_042908370.1 or WP_003876662.1 or WP_042908392.1 or WP_016706309.1 or WP_016706269.1 or WP_016705838.1 or WP_003873440.1.
- Hydroxymethylbenzene|Phenylcarbinol|Phenylmethanol|Benzenemethanol|alpha-Hydroxytoluene|Benzyl alcohol + Oxidized ferredoxin + Water <-> Reduced ferredoxin + O2 + Toluene in the cytoplasm. toluene, ferredoxin:oxygen oxidoreductase, encoded by WP_003874560.1.
- Cyclohexane + proton + Nicotinamide adenine dinucleotide - reduced + O2 -> Cyclohexanol + Water + Nicotinamide adenine dinucleotide in the cytoplasm. Cyclohexane Reductase (NADH), encoded by WP_003874560.1.
- proton + Nicotinamide adenine dinucleotide phosphate - reduced + O2 + Parachlorophenol -> 4-Chlorocatechol + Water + Nicotinamide adenine dinucleotide phosphate in the cytoplasm. 4-chlorophenol,NADPH:oxygen oxidoreductase (6-hydroxylating), encoded by WP_016706262.1 or IC39_RS20785 or IC39_RS18540 or IC39_RS20860 or IC39_RS01445 or IC39_RS05175 or WP_003873149.1 or IC39_RS02230 or WP_010949212.1 or IC39_RS20735 or IC39_RS10470.
- cis-3-Chloro-2-propene-1-ol + Nicotinamide adenine dinucleotide <-> cis-3-Chloroallyl aldehyde + proton + Nicotinamide adenine dinucleotide - reduced in the cytoplasm. cis-3-Chloro-2-propene-1-ol:NAD+ oxidoreductase, encoded by IC39_RS21660 or WP_003875290.1 or IC39_RS17670 or WP_003875756.1 or WP_016705601.1 or WP_042909021.1 or IC39_RS13665 or WP_003873252.1 or IC39_RS05125.
- Cephalosporin C + Water <-> Acetate + Deacetylcephalosporin C + proton in the cytoplasm. Cephalosporin-C acetylhdrolase, encoded by WP_003872127.1.
- Dichloromethane + Water <-> 2 Hydrochloric Acid + formaldehyde in the cytoplasm. Dichloromethane chloride-lyase (chloride-hydrolysing), encoded by IC39_RS15835 or WP_003876230.1 or IC39_RS06385 or IC39_RS16785 or IC39_RS05485 or IC39_RS18290 or IC39_RS15960 or IC39_RS19945.
- 2,4-Dichlorophenol + proton + Nicotinamide adenine dinucleotide phosphate - reduced + O2 -> 3,5-Dichlorocatechol + Water + Nicotinamide adenine dinucleotide phosphate in the cytoplasm. 2,4-dichlorophenol,NADPH:oxygen oxidoreductase(6-hydroxylating), encoded by IC39_RS20735 or IC39_RS10470 or WP_010949212.1 or WP_003873149.1 or IC39_RS02230 or IC39_RS05175 or IC39_RS20860 or IC39_RS01445 or WP_016706262.1 or IC39_RS20785 or IC39_RS18540.
- 5,6-Dihydro-5-fluorouracil + Water <-> alpha-Fluoro-beta-ureidopropionic acid + proton in the cytoplasm. 5,6-dihydro-5-fluorouracil amidohydrolase, encoded by IC39_RS03860 or IC39_RS02500 or IC39_RS17030.
- 5-Deoxy-5-fluorocytidine + Water + proton <-> 5-Deoxy-5-fluorouridine + Ammonium in the cytoplasm. 5-deoxy-5-fluorocytidine aminohydrolase, encoded by IC39_RS11390.
- 2,6-Dioxo-6-phenylhexanoate + Nicotinamide adenine dinucleotide phosphate <-> 2,6-Dioxo-6-phenylhexa-3-enoate + proton + Nicotinamide adenine dinucleotide phosphate - reduced in the cytoplasm. 2,6-dioxo-6-phenylhexanoate:NADP+ delta2-oxidoreductase, encoded by IC39_RS09890.
- S-Adenosyl-L-homocysteine + Erythromycin B + proton <-> S-Adenosyl-L-methionine + Erythromycin D in the cytoplasm. S-adenosyl-L-methionine:erythromycin-D 3-O-methyltransferase, encoded by WP_031350157.1 or WP_009977502.1.
- S-Adenosyl-L-homocysteine + Erythromycin A + proton <-> S-Adenosyl-L-methionine + Erythromycin C in the cytoplasm. S-adenosyl-L-methionine:erythromycin-C 3-O-methyltransferase, encoded by WP_009977502.1 or WP_031350157.1.
- (10E,12Z,15Z)-(9S)-9-Hydroperoxyoctadeca-10,12,15-trienoic acid <-> 9,10-Epoxyoctadecatrienoic acid + Water in the cytoplasm. 9,10-Epoxyoctadecatrienoate hydrolase, encoded by WP_003875452.1.
- 5-Fluorodeoxyuridine + ATP <-> 5-Fluorodeoxyuridine monophosphate + ADP in the cytoplasm. ATP:5-fluorodeoxyuridine 5-phosphotransferase, encoded by WP_003875476.1.
- 5-Fluorouracil + proton + 5-Phospho-alpha-D-ribose 1-diphosphate <-> 5-Fluorouridine monophosphate + Diphosphate in the cytoplasm. 5-fluorouridine monophosphate:diphosphate phospho-alpha-D-ribosyl-transferase, encoded by IC39_RS17885 or WP_042908920.1.
- ATP + Guanidinoethyl methyl phosphate <-> ADP + proton + N-Phosphoguanidinoethyl methyl phosphate in the cytoplasm. ATP:guanidinoethyyl-methyl-phosphate phosphotransferase, encoded by WP_010949808.1 or IC39_RS14055.
- (1-Hydroxycyclohexan-1-yl)acetyl-CoA <-> Acetyl-CoA + Cyclohexanone + proton in the cytoplasm. (1-Hydroxycyclohexan-1-yl)acetyl-CoA cyclohexanone-lyase, encoded by IC39_RS17365 or WP_003875691.1.
- Acetyl-CoA + Chloramphenicol <-> Chloramphenicol 3-acetate + Coenzyme A in the cytoplasm. Acetyl-CoA:chloramphenicol O3-acetyltransferase, encoded by IC39_RS11410 or WP_042908637.1.
- Chloral Hydrate + proton + Nicotinamide adenine dinucleotide - reduced -> Trichloroethanol + Water + Nicotinamide adenine dinucleotide in the cytoplasm. Trichloroethanol:NAD+ Oxidoreductase (EC 1.1.1.1), encoded by IC39_RS17670 or IC39_RS21660 or WP_003875290.1 or WP_042909021.1 or WP_016705601.1 or IC39_RS13665 or WP_003873252.1 or IC39_RS05125 or WP_003875756.1.
- 4-Hydroxy-5-phenyltetrahydro-1,3-oxazin-2-one + Nicotinamide adenine dinucleotide <-> 5-Phenyl-1,3-oxazinane-2,4-dione + proton + Nicotinamide adenine dinucleotide - reduced in the cytoplasm. 4-hydroxy-5-phenyltetrahydro-1,3-oxazin-2-one:NAD+ oxidoreductase, encoded by IC39_RS05125 or WP_042909021.1 or WP_016705601.1 or WP_003873252.1 or IC39_RS13665 or WP_003875756.1 or IC39_RS17670 or WP_003875290.1 or IC39_RS21660.
- ATP + Deoxy-5-methylcytidylate <-> 5-Methyldeoxycytidine diphosphate + ADP in the cytoplasm. ATP:5-methyldeoxycytidine-5-phosphate phosphotransferase, encoded by WP_003875105.1.
- Water + Penicillin <-> proton + Penicilloic acid in the cytoplasm. Penicillin hydrolase, encoded by IC39_RS17030 or IC39_RS03860 or IC39_RS02500.
- Water + Penicillin G -> Benzylpenicilloic acid + proton in the cytoplasm. Penicillin G Hydrolase, encoded by IC39_RS02500 or IC39_RS03860 or IC39_RS17030.
- 2-Phenyl-1,3-propanediol monocarbamate + Nicotinamide adenine dinucleotide <-> 3-Carbamoyl-2-phenylpropionaldehyde + proton + Nicotinamide adenine dinucleotide - reduced in the cytoplasm. 2-phenyl-1,3-propanediol monocarbamate:NAD+ oxidoreductase, encoded by IC39_RS05125 or WP_003873252.1 or IC39_RS13665 or WP_016705601.1 or WP_042909021.1 or WP_003875756.1 or IC39_RS17670 or WP_003875290.1 or IC39_RS21660.
- Styrene oxide <-> phenylacetaldehyde in the cytoplasm. Styrene-oxide isomerase, encoded by WP_042908328.1.
- Nicotinamide adenine dinucleotide + trans-3-Chloro-2-propene-1-ol <-> proton + Nicotinamide adenine dinucleotide - reduced + trans-3-Chloroallyl aldehyde in the cytoplasm. trans-3-Chloro-2-propene-1-ol:NAD+ oxidoreductase, encoded by IC39_RS17670 or WP_003875290.1 or IC39_RS21660 or IC39_RS05125 or WP_042909021.1 or WP_016705601.1 or IC39_RS13665 or WP_003873252.1 or WP_003875756.1.
- ATP + Viomycin <-> ADP + proton + O-Phosphoviomycin in the cytoplasm. ATP:viomycin O-phosphotransferase, encoded by WP_003872377.1 or WP_003874191.1.